ecYeast7 (DD-DeCaF/model): Transport (part 16 of 28)
Organism: Saccharomyces cerevisiae S288C
4824 reactions and 133 genes.
The model file names no subsystems; reactions are grouped by the subsystem or pathway that their identifiers have in BiGG, VMH, KEGG or MetaCyc, so a group may be only a fragment of its pathway.

reaction | equation | compartment | EC | gene rule | PMID
r_2822No1 | pmet_r_2822 [cytoplasm] + 0.000100281 prot_P42951 [cytoplasm] => H+ [cell envelope] + ADP [cell envelope] + 1-phosphatidyl-1D-myo-inositol 4-phosphate (1-18:0, 2-16:1) [cell envelope] | several | - | - | -
r_2822No2 | pmet_r_2822 [cytoplasm] + 0.000100281 prot_P37297 [cytoplasm] => H+ [cell envelope] + ADP [cell envelope] + 1-phosphatidyl-1D-myo-inositol 4-phosphate (1-18:0, 2-16:1) [cell envelope] | several | - | - | -
r_3072No1 | 0.000155792 prot_Q08108 [cytoplasm] + 1-phosphatidyl-1D-myo-inositol (1-18:0, 2-16:1) [cell envelope] + H2O [cell envelope] => H+ [cell envelope] + palmitoleate [cell envelope] + 1-acylglycerophosphoinositol (18:0) [cell envelope] | several | - | - | -
r_3080No1 | 0.000155792 prot_Q08108 [cytoplasm] + H2O [cell envelope] + 1-acylglycerophosphoinositol (18:0) [cell envelope] => H+ [cell envelope] + stearate [cell envelope] + 1-(sn-glycero-3-phospho)-1D-myo-inositol [cell envelope] | several | - | - | -
r_3146No2 | pmet_r_3146 [cytoplasm] + 2.52525e-05 prot_Q12271 [cytoplasm] => 1-phosphatidyl-1D-myo-inositol (1-18:0, 2-16:1) [cell envelope] + phosphate [cell envelope] | several | - | - | -
r_3162No1 | 3.33467e-07 prot_P32368 [cytoplasm] + H2O [endoplasmic reticulum membrane] + 1-phosphatidyl-1D-myo-inositol 4-phosphate (1-18:0, 2-16:1) [endoplasmic reticulum membrane] => phosphate [endoplasmic reticulum membrane] + 1-phosphatidyl-1D-myo-inositol (1-18:0, 2-16:1) [endoplasmic reticulum membrane] | several | - | - | -
r_3194No2 | pmet_r_3194 [cytoplasm] + 2.52525e-05 prot_P50942 [cytoplasm] => 1-phosphatidyl-1D-myo-inositol 4-phosphate (1-18:0, 2-16:1) [cell envelope] + phosphate [cell envelope] | several | - | - | -
r_3194No3 | pmet_r_3194 [cytoplasm] + 2.52525e-05 prot_Q12271 [cytoplasm] => 1-phosphatidyl-1D-myo-inositol 4-phosphate (1-18:0, 2-16:1) [cell envelope] + phosphate [cell envelope] | several | - | - | -
r_3210No1 | 2.52525e-05 prot_Q08227 [cytoplasm] + H2O [endoplasmic reticulum membrane] + 1-phosphatidyl-1D-myo-inositol 4,5-bisphosphate (1-18:0, 2-16:1) [endoplasmic reticulum membrane] => phosphate [endoplasmic reticulum membrane] + 1-phosphatidyl-1D-myo-inositol 4-phosphate (1-18:0, 2-16:1) [endoplasmic reticulum membrane] | several | - | - | -
r_2830No1 | 0.000100281 prot_P42951 [cytoplasm] + ATP [vacuolar membrane] + 1-phosphatidyl-1D-myo-inositol (1-18:0, 2-16:1) [vacuolar membrane] => H+ [vacuolar membrane] + ADP [vacuolar membrane] + 1-phosphatidyl-1D-myo-inositol 4-phosphate (1-18:0, 2-16:1) [vacuolar membrane] | several | - | - | -
r_2854No1 | 1.73611 prot_P22219 [cytoplasm] + 1.73611 prot_P22543 [cytoplasm] + ATP [vacuolar membrane] + 1-phosphatidyl-1D-myo-inositol (1-18:0, 2-16:1) [vacuolar membrane] => H+ [vacuolar membrane] + ADP [vacuolar membrane] + 1-phosphatidyl-1D-myo-inositol 3-phosphate (1-18:0, 2-16:1) [vacuolar membrane] | several | - | - | -
1-phosphatidyl-1D-myo-inositol 3-phosphate (1-18:0, 2-16:1) transport, vacuolar membrane-ER membrane | 1-phosphatidyl-1D-myo-inositol 3-phosphate (1-18:0, 2-16:1) [vacuolar membrane] => 1-phosphatidyl-1D-myo-inositol 3-phosphate (1-18:0, 2-16:1) [endoplasmic reticulum membrane] | several | - | - | -
1-phosphatidyl-1D-myo-inositol 3-phosphate (1-18:0, 2-16:1) transport, vacuolar membrane-ER membrane (reversible) | 1-phosphatidyl-1D-myo-inositol 3-phosphate (1-18:0, 2-16:1) [endoplasmic reticulum membrane] => 1-phosphatidyl-1D-myo-inositol 3-phosphate (1-18:0, 2-16:1) [vacuolar membrane] | several | - | - | -
1-phosphatidyl-1D-myo-inositol 3-phosphate (1-18:0, 2-16:1) transport, vacuolar membrane-Golgi membrane | 1-phosphatidyl-1D-myo-inositol 3-phosphate (1-18:0, 2-16:1) [vacuolar membrane] => 1-phosphatidyl-1D-myo-inositol 3-phosphate (1-18:0, 2-16:1) [golgi membrane] | several | - | - | -
1-phosphatidyl-1D-myo-inositol 3-phosphate (1-18:0, 2-16:1) transport, vacuolar membrane-Golgi membrane (reversible) | 1-phosphatidyl-1D-myo-inositol 3-phosphate (1-18:0, 2-16:1) [golgi membrane] => 1-phosphatidyl-1D-myo-inositol 3-phosphate (1-18:0, 2-16:1) [vacuolar membrane] | several | - | - | -
r_2878No1 | 4.9781e-06 prot_P34756 [cytoplasm] + ATP [vacuolar membrane] + 1-phosphatidyl-1D-myo-inositol 3-phosphate (1-18:0, 2-16:1) [vacuolar membrane] => H+ [vacuolar membrane] + ADP [vacuolar membrane] + 1-phosphatidyl-1D-myo-inositol 3,5-bisphosphate (1-18:0, 2-16:1) [vacuolar membrane] | several | - | - | -
1-phosphatidyl-1D-myo-inositol 3,5-bisphosphate (1-18:0, 2-16:1) transport, vacuolar membrane-cytoplasm | 1-phosphatidyl-1D-myo-inositol 3,5-bisphosphate (1-18:0, 2-16:1) [vacuolar membrane] => 1-phosphatidyl-1D-myo-inositol 3,5-bisphosphate (1-18:0, 2-16:1) [cytoplasm] | several | - | - | -
1-phosphatidyl-1D-myo-inositol 3,5-bisphosphate (1-18:0, 2-16:1) transport, vacuolar membrane-cytoplasm (reversible) | 1-phosphatidyl-1D-myo-inositol 3,5-bisphosphate (1-18:0, 2-16:1) [cytoplasm] => 1-phosphatidyl-1D-myo-inositol 3,5-bisphosphate (1-18:0, 2-16:1) [vacuolar membrane] | several | - | - | -
1-phosphatidyl-1D-myo-inositol 3,5-bisphosphate (1-18:0, 2-16:1) transport, vacuolar membrane-cell envelope | 1-phosphatidyl-1D-myo-inositol 3,5-bisphosphate (1-18:0, 2-16:1) [vacuolar membrane] => 1-phosphatidyl-1D-myo-inositol 3,5-bisphosphate (1-18:0, 2-16:1) [cell envelope] | several | - | - | -
1-phosphatidyl-1D-myo-inositol 3,5-bisphosphate (1-18:0, 2-16:1) transport, vacuolar membrane-cell envelope (reversible) | 1-phosphatidyl-1D-myo-inositol 3,5-bisphosphate (1-18:0, 2-16:1) [cell envelope] => 1-phosphatidyl-1D-myo-inositol 3,5-bisphosphate (1-18:0, 2-16:1) [vacuolar membrane] | several | - | - | -
r_3218No1 | 3.33467e-07 prot_P42837 [cytoplasm] + 3.33467e-07 prot_Q06708 [cytoplasm] + H2O [vacuolar membrane] + 1-phosphatidyl-1D-myo-inositol 3,5-bisphosphate (1-18:0, 2-16:1) [vacuolar membrane] => phosphate [vacuolar membrane] + 1-phosphatidyl-1D-myo-inositol 3-phosphate (1-18:0, 2-16:1) [vacuolar membrane] | several | - | - | -
arm_r_3178 | H2O [cell envelope] + 1-phosphatidyl-1D-myo-inositol 3,5-bisphosphate (1-18:0, 2-16:1) [cell envelope] => pmet_r_3178 [cytoplasm] | several | - | - | -
r_3178No1 | pmet_r_3178 [cytoplasm] + 2.52525e-05 prot_P50942 [cytoplasm] => phosphate [cell envelope] + 1-phosphatidyl-1D-myo-inositol 3-phosphate (1-18:0, 2-16:1) [cell envelope] | several | - | - | -
arm_r_3114 | H2O [cell envelope] + 1-phosphatidyl-1D-myo-inositol 3-phosphate (1-18:0, 2-16:1) [cell envelope] => pmet_r_3114 [cytoplasm] | several | - | - | -
r_3114No1 | pmet_r_3114 [cytoplasm] + 2.52525e-05 prot_P50942 [cytoplasm] => 1-phosphatidyl-1D-myo-inositol (1-18:0, 2-16:1) [cell envelope] + phosphate [cell envelope] | several | - | - | -
r_3114No2 | pmet_r_3114 [cytoplasm] + 2.52525e-05 prot_Q12271 [cytoplasm] => 1-phosphatidyl-1D-myo-inositol (1-18:0, 2-16:1) [cell envelope] + phosphate [cell envelope] | several | - | - | -
r_3178No2 | pmet_r_3178 [cytoplasm] + 2.52525e-05 prot_Q12271 [cytoplasm] => phosphate [cell envelope] + 1-phosphatidyl-1D-myo-inositol 3-phosphate (1-18:0, 2-16:1) [cell envelope] | several | - | - | -
r_3138No1 | 3.33467e-07 prot_P32368 [cytoplasm] + H2O [golgi membrane] + 1-phosphatidyl-1D-myo-inositol 3-phosphate (1-18:0, 2-16:1) [golgi membrane] => phosphate [golgi membrane] + 1-phosphatidyl-1D-myo-inositol (1-18:0, 2-16:1) [golgi membrane] | several | - | - | -
r_2838No1 | 0.000100281 prot_P39104 [cytoplasm] + 0.000100281 prot_Q06389 [cytoplasm] + ATP [golgi membrane] + 1-phosphatidyl-1D-myo-inositol (1-18:0, 2-16:1) [golgi membrane] => H+ [golgi membrane] + ADP [golgi membrane] + 1-phosphatidyl-1D-myo-inositol 4-phosphate (1-18:0, 2-16:1) [golgi membrane] | several | - | - | -
r_3170No1 | 3.33467e-07 prot_P32368 [cytoplasm] + H2O [golgi membrane] + 1-phosphatidyl-1D-myo-inositol 4-phosphate (1-18:0, 2-16:1) [golgi membrane] => phosphate [golgi membrane] + 1-phosphatidyl-1D-myo-inositol (1-18:0, 2-16:1) [golgi membrane] | several | - | - | -
r_3350No1 | 2.81436e-07 prot_P38954 [cytoplasm] + mannosylinositol phosphorylceramide A (C24) [golgi] + 1-phosphatidyl-1D-myo-inositol (1-18:0, 2-16:1) [golgi membrane] => inositol phosphomannosylinositol phosphoceramide A (C24) [golgi] + diglyceride (1-18:0, 2-16:1) [golgi membrane] | several | - | - | -
r_3358No1 | 2.81436e-07 prot_P38954 [cytoplasm] + mannosylinositol phosphorylceramide A (C26) [golgi] + 1-phosphatidyl-1D-myo-inositol (1-18:0, 2-16:1) [golgi membrane] => inositol phosphomannosylinositol phosphoceramide A (C26) [golgi] + diglyceride (1-18:0, 2-16:1) [golgi membrane] | several | - | - | -
M(IP)2C transport | inositol phosphomannosylinositol phosphoceramide A (C26) [golgi] => inositol phosphomannosylinositol phosphoceramide A (C26) [endoplasmic reticulum] | several | - | - | -
M(IP)2C transport (reversible) | inositol phosphomannosylinositol phosphoceramide A (C26) [endoplasmic reticulum] => inositol phosphomannosylinositol phosphoceramide A (C26) [golgi] | several | - | - | -
r_0607No1 | 6.31313e-08 prot_P40015 [cytoplasm] + H2O [endoplasmic reticulum] + inositol phosphomannosylinositol phosphoceramide A (C26) [endoplasmic reticulum] => ceramide-1 (C26) [endoplasmic reticulum] + mannose-(1D-myo-inositol 1-phosphate)2 [endoplasmic reticulum] | several | - | - | -
r_0262No1 | 3.08642e-07 prot_Q03529 [cell envelope] + ceramide-1 (C26) [endoplasmic reticulum] + H+ [endoplasmic reticulum] + NADPH [endoplasmic reticulum] + oxygen [endoplasmic reticulum] => ceramide-2' (C26) [endoplasmic reticulum] + H2O [endoplasmic reticulum] + NADP(+) [endoplasmic reticulum] | several | - | - | -
ceramide-2' (sphinganine:n-C26:0OH) transport | ceramide-2' (C26) [endoplasmic reticulum] => ceramide-2' (C26) [golgi] | several | - | - | -
ceramide-2' (sphinganine:n-C26:0OH) transport (reversible) | ceramide-2' (C26) [golgi] => ceramide-2' (C26) [endoplasmic reticulum] | several | - | - | -
r_3452No1 | 2.81436e-07 prot_P36107 [cytoplasm] + 2.81436e-07 prot_Q06346 [cytoplasm] + ceramide-2' (C26) [golgi] + 1-phosphatidyl-1D-myo-inositol (1-16:0, 2-16:1) [golgi membrane] => inositol-P-ceramide B' (C26) [golgi] + diglyceride (1-16:0, 2-16:1) [golgi membrane] | several | - | - | -
IPC transport | inositol-P-ceramide B' (C26) [golgi] => inositol-P-ceramide B' (C26) [endoplasmic reticulum] | several | - | - | -
IPC transport (reversible) | inositol-P-ceramide B' (C26) [endoplasmic reticulum] => inositol-P-ceramide B' (C26) [golgi] | several | - | - | -
arm_r_0750 | GDP-alpha-D-mannose [golgi] + inositol-P-ceramide B' (C26) [golgi] => pmet_r_0750 [cytoplasm] | several | - | - | -
r_0750No1 | pmet_r_0750 [cytoplasm] + 0.00298686 prot_P35206 [cytoplasm] + 0.00298686 prot_P38287 [cytoplasm] => GDP [golgi] + mannosylinositol phosphorylceramide B' (C26) [golgi] | several | - | - | -
MIPC transport | mannosylinositol phosphorylceramide B' (C26) [golgi] => mannosylinositol phosphorylceramide B' (C26) [endoplasmic reticulum] | several | - | - | -
MIPC transport (reversible) | mannosylinositol phosphorylceramide B' (C26) [endoplasmic reticulum] => mannosylinositol phosphorylceramide B' (C26) [golgi] | several | - | - | -
r_3372No1 | 2.81436e-07 prot_P38954 [cytoplasm] + mannosylinositol phosphorylceramide B' (C26) [golgi] + 1-phosphatidyl-1D-myo-inositol (1-16:0, 2-16:1) [golgi membrane] => inositol phosphomannosylinositol phosphoceramide B' (C26) [golgi] + diglyceride (1-16:0, 2-16:1) [golgi membrane] | several | - | - | -
M(IP)2C transport | inositol phosphomannosylinositol phosphoceramide B' (C26) [golgi] => inositol phosphomannosylinositol phosphoceramide B' (C26) [endoplasmic reticulum] | several | - | - | -
M(IP)2C transport (reversible) | inositol phosphomannosylinositol phosphoceramide B' (C26) [endoplasmic reticulum] => inositol phosphomannosylinositol phosphoceramide B' (C26) [golgi] | several | - | - | -
r_0609No1 | 6.31313e-08 prot_P40015 [cytoplasm] + H2O [endoplasmic reticulum] + inositol phosphomannosylinositol phosphoceramide B' (C26) [endoplasmic reticulum] => ceramide-2' (C26) [endoplasmic reticulum] + mannose-(1D-myo-inositol 1-phosphate)2 [endoplasmic reticulum] | several | - | - | -
r_3373No1 | 2.81436e-07 prot_P38954 [cytoplasm] + mannosylinositol phosphorylceramide B' (C26) [golgi] + 1-phosphatidyl-1D-myo-inositol (1-16:1, 2-16:1) [golgi membrane] => inositol phosphomannosylinositol phosphoceramide B' (C26) [golgi] + diglyceride (1-16:1, 2-16:1) [golgi membrane] | several | - | - | -
r_3374No1 | 2.81436e-07 prot_P38954 [cytoplasm] + mannosylinositol phosphorylceramide B' (C26) [golgi] + 1-phosphatidyl-1D-myo-inositol (1-18:0, 2-16:1) [golgi membrane] => inositol phosphomannosylinositol phosphoceramide B' (C26) [golgi] + diglyceride (1-18:0, 2-16:1) [golgi membrane] | several | - | - | -
r_3375No1 | 2.81436e-07 prot_P38954 [cytoplasm] + mannosylinositol phosphorylceramide B' (C26) [golgi] + 1-phosphatidyl-1D-myo-inositol (1-18:1, 2-16:1) [golgi membrane] => inositol phosphomannosylinositol phosphoceramide B' (C26) [golgi] + diglyceride (1-18:1, 2-16:1) [golgi membrane] | several | - | - | -
r_3376No1 | 2.81436e-07 prot_P38954 [cytoplasm] + mannosylinositol phosphorylceramide B' (C26) [golgi] + 1-phosphatidyl-1D-myo-inositol (1-16:0, 2-18:1) [golgi membrane] => inositol phosphomannosylinositol phosphoceramide B' (C26) [golgi] + diglyceride (1-16:0, 2-18:1) [golgi membrane] | several | - | - | -
r_3377No1 | 2.81436e-07 prot_P38954 [cytoplasm] + mannosylinositol phosphorylceramide B' (C26) [golgi] + 1-phosphatidyl-1D-myo-inositol (1-16:1, 2-18:1) [golgi membrane] => inositol phosphomannosylinositol phosphoceramide B' (C26) [golgi] + diglyceride (1-16:1, 2-18:1) [golgi membrane] | several | - | - | -
r_3378No1 | 2.81436e-07 prot_P38954 [cytoplasm] + mannosylinositol phosphorylceramide B' (C26) [golgi] + 1-phosphatidyl-1D-myo-inositol (1-18:0, 2-18:1) [golgi membrane] => inositol phosphomannosylinositol phosphoceramide B' (C26) [golgi] + diglyceride (1-18:0, 2-18:1) [golgi membrane] | several | - | - | -
r_3379No1 | 2.81436e-07 prot_P38954 [cytoplasm] + mannosylinositol phosphorylceramide B' (C26) [golgi] + 1-phosphatidyl-1D-myo-inositol (1-18:1, 2-18:1) [golgi membrane] => inositol phosphomannosylinositol phosphoceramide B' (C26) [golgi] + diglyceride (1-18:1, 2-18:1) [golgi membrane] | several | - | - | -
r_0599No1 | 6.31313e-08 prot_P40015 [cytoplasm] + H2O [endoplasmic reticulum] + mannosylinositol phosphorylceramide B' (C26) [endoplasmic reticulum] => ceramide-2' (C26) [endoplasmic reticulum] + mannose-1D-myo-inositol 1-phosphate [endoplasmic reticulum] | several | - | - | -
r_0750No2 | pmet_r_0750 [cytoplasm] + 3.91788e-06 prot_P33300 [cytoplasm] + 3.91788e-06 prot_P35206 [cytoplasm] => GDP [golgi] + mannosylinositol phosphorylceramide B' (C26) [golgi] | several | - | - | -
r_0649No1 | 6.31313e-08 prot_P40015 [cytoplasm] + H2O [endoplasmic reticulum] + inositol-P-ceramide B' (C26) [endoplasmic reticulum] => 1D-myo-inositol 1-phosphate [endoplasmic reticulum] + ceramide-2' (C26) [endoplasmic reticulum] | several | - | - | -
1D-myo-inositol 1-phosphate transport | 1D-myo-inositol 1-phosphate [endoplasmic reticulum] => 1D-myo-inositol 1-phosphate [cytoplasm] | several | - | - | -
1D-myo-inositol 1-phosphate transport (reversible) | 1D-myo-inositol 1-phosphate [cytoplasm] => 1D-myo-inositol 1-phosphate [endoplasmic reticulum] | several | - | - | -
r_3453No1 | 2.81436e-07 prot_P36107 [cytoplasm] + 2.81436e-07 prot_Q06346 [cytoplasm] + ceramide-2' (C26) [golgi] + 1-phosphatidyl-1D-myo-inositol (1-16:1, 2-16:1) [golgi membrane] => inositol-P-ceramide B' (C26) [golgi] + diglyceride (1-16:1, 2-16:1) [golgi membrane] | several | - | - | -
r_3454No1 | 2.81436e-07 prot_P36107 [cytoplasm] + 2.81436e-07 prot_Q06346 [cytoplasm] + ceramide-2' (C26) [golgi] + 1-phosphatidyl-1D-myo-inositol (1-18:0, 2-16:1) [golgi membrane] => inositol-P-ceramide B' (C26) [golgi] + diglyceride (1-18:0, 2-16:1) [golgi membrane] | several | - | - | -
r_3455No1 | 2.81436e-07 prot_P36107 [cytoplasm] + 2.81436e-07 prot_Q06346 [cytoplasm] + ceramide-2' (C26) [golgi] + 1-phosphatidyl-1D-myo-inositol (1-18:1, 2-16:1) [golgi membrane] => inositol-P-ceramide B' (C26) [golgi] + diglyceride (1-18:1, 2-16:1) [golgi membrane] | several | - | - | -
r_3456No1 | 2.81436e-07 prot_P36107 [cytoplasm] + 2.81436e-07 prot_Q06346 [cytoplasm] + ceramide-2' (C26) [golgi] + 1-phosphatidyl-1D-myo-inositol (1-16:0, 2-18:1) [golgi membrane] => inositol-P-ceramide B' (C26) [golgi] + diglyceride (1-16:0, 2-18:1) [golgi membrane] | several | - | - | -
r_3457No1 | 2.81436e-07 prot_P36107 [cytoplasm] + 2.81436e-07 prot_Q06346 [cytoplasm] + ceramide-2' (C26) [golgi] + 1-phosphatidyl-1D-myo-inositol (1-16:1, 2-18:1) [golgi membrane] => inositol-P-ceramide B' (C26) [golgi] + diglyceride (1-16:1, 2-18:1) [golgi membrane] | several | - | - | -
r_3458No1 | 2.81436e-07 prot_P36107 [cytoplasm] + 2.81436e-07 prot_Q06346 [cytoplasm] + ceramide-2' (C26) [golgi] + 1-phosphatidyl-1D-myo-inositol (1-18:0, 2-18:1) [golgi membrane] => inositol-P-ceramide B' (C26) [golgi] + diglyceride (1-18:0, 2-18:1) [golgi membrane] | several | - | - | -
r_3459No1 | 2.81436e-07 prot_P36107 [cytoplasm] + 2.81436e-07 prot_Q06346 [cytoplasm] + ceramide-2' (C26) [golgi] + 1-phosphatidyl-1D-myo-inositol (1-18:1, 2-18:1) [golgi membrane] => inositol-P-ceramide B' (C26) [golgi] + diglyceride (1-18:1, 2-18:1) [golgi membrane] | several | - | - | -
r_0341_REVNo1 | 1.72533e-06 prot_Q02896 [cytoplasm] + ceramide-1 (C26) [endoplasmic reticulum] => cerotic acid [endoplasmic reticulum] + sphinganine [endoplasmic reticulum] | several | - | - | -
r_0920No1 | 7.14082e-07 prot_P21595 [cytoplasm] + cerotic acid [endoplasmic reticulum] + phytosphingosine [endoplasmic reticulum] => ceramide-2 (C26) [endoplasmic reticulum] | several | - | - | -
r_0343No1 | 1.72533e-06 prot_Q02896 [cytoplasm] + ceramide-2 (C26) [endoplasmic reticulum] => cerotic acid [endoplasmic reticulum] + phytosphingosine [endoplasmic reticulum] | several | - | - | -
arm_r_0265 | phytosphingosine [endoplasmic reticulum] + tetracosanoyl-CoA [endoplasmic reticulum] => pmet_r_0265 [cell envelope] | several | - | - | -
r_0265No1 | pmet_r_0265 [cell envelope] + 2.01288e-05 prot_P38703 [cell envelope] + 2.01288e-05 prot_Q03579 [cell envelope] => ceramide-2 (C24) [endoplasmic reticulum] + CoA [endoplasmic reticulum] + H+ [endoplasmic reticulum] | several | - | - | -
r_0342No1 | 1.72533e-06 prot_Q02896 [cytoplasm] + ceramide-2 (C24) [endoplasmic reticulum] => lignoceric acid [endoplasmic reticulum] + phytosphingosine [endoplasmic reticulum] | several | - | - | -
lignoceric acid transport, ER membrane-ER (reversible) | lignoceric acid [endoplasmic reticulum] => lignoceric acid [endoplasmic reticulum membrane] | several | - | - | -
lignoceric acid transport, ER membrane-lipid particle | lignoceric acid [endoplasmic reticulum membrane] => lignoceric acid [lipid particle] | several | - | - | -
lignoceric acid transport, ER membrane-lipid particle (reversible) | lignoceric acid [lipid particle] => lignoceric acid [endoplasmic reticulum membrane] | several | - | - | -
lignoceric acid transport, ER membrane-ER | lignoceric acid [endoplasmic reticulum membrane] => lignoceric acid [endoplasmic reticulum] | several | - | - | -
r_0340No1 | 1.72533e-06 prot_Q02896 [cytoplasm] + lignoceric acid [endoplasmic reticulum] + sphinganine [endoplasmic reticulum] => ceramide-1 (C24) [endoplasmic reticulum] | several | - | - | -
r_0260No1 | 3.08642e-07 prot_Q03529 [cell envelope] + ceramide-1 (C24) [endoplasmic reticulum] + H+ [endoplasmic reticulum] + NADPH [endoplasmic reticulum] + oxygen [endoplasmic reticulum] => ceramide-2' (C24) [endoplasmic reticulum] + H2O [endoplasmic reticulum] + NADP(+) [endoplasmic reticulum] | several | - | - | -
ceramide-2' (sphinganine:n-C24:0OH) transport | ceramide-2' (C24) [endoplasmic reticulum] => ceramide-2' (C24) [golgi] | several | - | - | -
ceramide-2' (sphinganine:n-C24:0OH) transport (reversible) | ceramide-2' (C24) [golgi] => ceramide-2' (C24) [endoplasmic reticulum] | several | - | - | -
r_3444No1 | 2.81436e-07 prot_P36107 [cytoplasm] + 2.81436e-07 prot_Q06346 [cytoplasm] + ceramide-2' (C24) [golgi] + 1-phosphatidyl-1D-myo-inositol (1-16:0, 2-16:1) [golgi membrane] => inositol-P-ceramide B' (C24) [golgi] + diglyceride (1-16:0, 2-16:1) [golgi membrane] | several | - | - | -
IPC transport | inositol-P-ceramide B' (C24) [golgi] => inositol-P-ceramide B' (C24) [endoplasmic reticulum] | several | - | - | -
IPC transport (reversible) | inositol-P-ceramide B' (C24) [endoplasmic reticulum] => inositol-P-ceramide B' (C24) [golgi] | several | - | - | -
arm_r_0749 | GDP-alpha-D-mannose [golgi] + inositol-P-ceramide B' (C24) [golgi] => pmet_r_0749 [cytoplasm] | several | - | - | -
r_0749No1 | pmet_r_0749 [cytoplasm] + 0.00298686 prot_P35206 [cytoplasm] + 0.00298686 prot_P38287 [cytoplasm] => GDP [golgi] + mannosylinositol phosphorylceramide B' (C24) [golgi] | several | - | - | -
MIPC transport | mannosylinositol phosphorylceramide B' (C24) [golgi] => mannosylinositol phosphorylceramide B' (C24) [endoplasmic reticulum] | several | - | - | -
MIPC transport (reversible) | mannosylinositol phosphorylceramide B' (C24) [endoplasmic reticulum] => mannosylinositol phosphorylceramide B' (C24) [golgi] | several | - | - | -
r_3364No1 | 2.81436e-07 prot_P38954 [cytoplasm] + mannosylinositol phosphorylceramide B' (C24) [golgi] + 1-phosphatidyl-1D-myo-inositol (1-16:0, 2-16:1) [golgi membrane] => inositol phosphomannosylinositol phosphoceramide B' (C24) [golgi] + diglyceride (1-16:0, 2-16:1) [golgi membrane] | several | - | - | -
M(IP)2C transport | inositol phosphomannosylinositol phosphoceramide B' (C24) [golgi] => inositol phosphomannosylinositol phosphoceramide B' (C24) [endoplasmic reticulum] | several | - | - | -
M(IP)2C transport (reversible) | inositol phosphomannosylinositol phosphoceramide B' (C24) [endoplasmic reticulum] => inositol phosphomannosylinositol phosphoceramide B' (C24) [golgi] | several | - | - | -
r_0608No1 | 6.31313e-08 prot_P40015 [cytoplasm] + H2O [endoplasmic reticulum] + inositol phosphomannosylinositol phosphoceramide B' (C24) [endoplasmic reticulum] => ceramide-2' (C24) [endoplasmic reticulum] + mannose-(1D-myo-inositol 1-phosphate)2 [endoplasmic reticulum] | several | - | - | -
r_3365No1 | 2.81436e-07 prot_P38954 [cytoplasm] + mannosylinositol phosphorylceramide B' (C24) [golgi] + 1-phosphatidyl-1D-myo-inositol (1-16:1, 2-16:1) [golgi membrane] => inositol phosphomannosylinositol phosphoceramide B' (C24) [golgi] + diglyceride (1-16:1, 2-16:1) [golgi membrane] | several | - | - | -
r_3366No1 | 2.81436e-07 prot_P38954 [cytoplasm] + mannosylinositol phosphorylceramide B' (C24) [golgi] + 1-phosphatidyl-1D-myo-inositol (1-18:0, 2-16:1) [golgi membrane] => inositol phosphomannosylinositol phosphoceramide B' (C24) [golgi] + diglyceride (1-18:0, 2-16:1) [golgi membrane] | several | - | - | -
r_3367No1 | 2.81436e-07 prot_P38954 [cytoplasm] + mannosylinositol phosphorylceramide B' (C24) [golgi] + 1-phosphatidyl-1D-myo-inositol (1-18:1, 2-16:1) [golgi membrane] => inositol phosphomannosylinositol phosphoceramide B' (C24) [golgi] + diglyceride (1-18:1, 2-16:1) [golgi membrane] | several | - | - | -
r_3368No1 | 2.81436e-07 prot_P38954 [cytoplasm] + mannosylinositol phosphorylceramide B' (C24) [golgi] + 1-phosphatidyl-1D-myo-inositol (1-16:0, 2-18:1) [golgi membrane] => inositol phosphomannosylinositol phosphoceramide B' (C24) [golgi] + diglyceride (1-16:0, 2-18:1) [golgi membrane] | several | - | - | -
r_3369No1 | 2.81436e-07 prot_P38954 [cytoplasm] + mannosylinositol phosphorylceramide B' (C24) [golgi] + 1-phosphatidyl-1D-myo-inositol (1-16:1, 2-18:1) [golgi membrane] => inositol phosphomannosylinositol phosphoceramide B' (C24) [golgi] + diglyceride (1-16:1, 2-18:1) [golgi membrane] | several | - | - | -
r_3370No1 | 2.81436e-07 prot_P38954 [cytoplasm] + mannosylinositol phosphorylceramide B' (C24) [golgi] + 1-phosphatidyl-1D-myo-inositol (1-18:0, 2-18:1) [golgi membrane] => inositol phosphomannosylinositol phosphoceramide B' (C24) [golgi] + diglyceride (1-18:0, 2-18:1) [golgi membrane] | several | - | - | -
r_3371No1 | 2.81436e-07 prot_P38954 [cytoplasm] + mannosylinositol phosphorylceramide B' (C24) [golgi] + 1-phosphatidyl-1D-myo-inositol (1-18:1, 2-18:1) [golgi membrane] => inositol phosphomannosylinositol phosphoceramide B' (C24) [golgi] + diglyceride (1-18:1, 2-18:1) [golgi membrane] | several | - | - | -
r_0598No1 | 6.31313e-08 prot_P40015 [cytoplasm] + H2O [endoplasmic reticulum] + mannosylinositol phosphorylceramide B' (C24) [endoplasmic reticulum] => ceramide-2' (C24) [endoplasmic reticulum] + mannose-1D-myo-inositol 1-phosphate [endoplasmic reticulum] | several | - | - | -
r_0749No2 | pmet_r_0749 [cytoplasm] + 3.91788e-06 prot_P33300 [cytoplasm] + 3.91788e-06 prot_P35206 [cytoplasm] => GDP [golgi] + mannosylinositol phosphorylceramide B' (C24) [golgi] | several | - | - | -
r_0648No1 | 6.31313e-08 prot_P40015 [cytoplasm] + H2O [endoplasmic reticulum] + inositol-P-ceramide B' (C24) [endoplasmic reticulum] => 1D-myo-inositol 1-phosphate [endoplasmic reticulum] + ceramide-2' (C24) [endoplasmic reticulum] | several | - | - | -
r_3445No1 | 2.81436e-07 prot_P36107 [cytoplasm] + 2.81436e-07 prot_Q06346 [cytoplasm] + ceramide-2' (C24) [golgi] + 1-phosphatidyl-1D-myo-inositol (1-16:1, 2-16:1) [golgi membrane] => inositol-P-ceramide B' (C24) [golgi] + diglyceride (1-16:1, 2-16:1) [golgi membrane] | several | - | - | -
r_3446No1 | 2.81436e-07 prot_P36107 [cytoplasm] + 2.81436e-07 prot_Q06346 [cytoplasm] + ceramide-2' (C24) [golgi] + 1-phosphatidyl-1D-myo-inositol (1-18:0, 2-16:1) [golgi membrane] => inositol-P-ceramide B' (C24) [golgi] + diglyceride (1-18:0, 2-16:1) [golgi membrane] | several | - | - | -
r_3447No1 | 2.81436e-07 prot_P36107 [cytoplasm] + 2.81436e-07 prot_Q06346 [cytoplasm] + ceramide-2' (C24) [golgi] + 1-phosphatidyl-1D-myo-inositol (1-18:1, 2-16:1) [golgi membrane] => inositol-P-ceramide B' (C24) [golgi] + diglyceride (1-18:1, 2-16:1) [golgi membrane] | several | - | - | -
r_3448No1 | 2.81436e-07 prot_P36107 [cytoplasm] + 2.81436e-07 prot_Q06346 [cytoplasm] + ceramide-2' (C24) [golgi] + 1-phosphatidyl-1D-myo-inositol (1-16:0, 2-18:1) [golgi membrane] => inositol-P-ceramide B' (C24) [golgi] + diglyceride (1-16:0, 2-18:1) [golgi membrane] | several | - | - | -
r_3449No1 | 2.81436e-07 prot_P36107 [cytoplasm] + 2.81436e-07 prot_Q06346 [cytoplasm] + ceramide-2' (C24) [golgi] + 1-phosphatidyl-1D-myo-inositol (1-16:1, 2-18:1) [golgi membrane] => inositol-P-ceramide B' (C24) [golgi] + diglyceride (1-16:1, 2-18:1) [golgi membrane] | several | - | - | -
r_3450No1 | 2.81436e-07 prot_P36107 [cytoplasm] + 2.81436e-07 prot_Q06346 [cytoplasm] + ceramide-2' (C24) [golgi] + 1-phosphatidyl-1D-myo-inositol (1-18:0, 2-18:1) [golgi membrane] => inositol-P-ceramide B' (C24) [golgi] + diglyceride (1-18:0, 2-18:1) [golgi membrane] | several | - | - | -
r_3451No1 | 2.81436e-07 prot_P36107 [cytoplasm] + 2.81436e-07 prot_Q06346 [cytoplasm] + ceramide-2' (C24) [golgi] + 1-phosphatidyl-1D-myo-inositol (1-18:1, 2-18:1) [golgi membrane] => inositol-P-ceramide B' (C24) [golgi] + diglyceride (1-18:1, 2-18:1) [golgi membrane] | several | - | - | -
r_0340_REVNo1 | 1.72533e-06 prot_Q02896 [cytoplasm] + ceramide-1 (C24) [endoplasmic reticulum] => lignoceric acid [endoplasmic reticulum] + sphinganine [endoplasmic reticulum] | several | - | - | -
r_0919No1 | 1.72533e-06 prot_P38298 [cytoplasm] + lignoceric acid [endoplasmic reticulum] + phytosphingosine [endoplasmic reticulum] => ceramide-2 (C24) [endoplasmic reticulum] | several | - | - | -
arm_r_0263 | sphinganine [endoplasmic reticulum] + tetracosanoyl-CoA [endoplasmic reticulum] => pmet_r_0263 [cell envelope] | several | - | - | -
r_0263No1 | pmet_r_0263 [cell envelope] + 2.01288e-05 prot_P38703 [cell envelope] + 2.01288e-05 prot_Q03579 [cell envelope] => ceramide-1 (C24) [endoplasmic reticulum] + CoA [endoplasmic reticulum] + H+ [endoplasmic reticulum] | several | - | - | -
r_0263No2 | pmet_r_0263 [cell envelope] + 2.01288e-05 prot_P28496 [cell envelope] + 2.01288e-05 prot_Q03579 [cell envelope] => ceramide-1 (C24) [endoplasmic reticulum] + CoA [endoplasmic reticulum] + H+ [endoplasmic reticulum] | several | - | - | -
arm_r_0264 | hexacosanoyl-CoA [endoplasmic reticulum] + sphinganine [endoplasmic reticulum] => pmet_r_0264 [cell envelope] | several | - | - | -
r_0264No1 | pmet_r_0264 [cell envelope] + 2.01288e-05 prot_P38703 [cell envelope] + 2.01288e-05 prot_Q03579 [cell envelope] => ceramide-1 (C26) [endoplasmic reticulum] + CoA [endoplasmic reticulum] + H+ [endoplasmic reticulum] | several | - | - | -
r_0264No2 | pmet_r_0264 [cell envelope] + 2.01288e-05 prot_P28496 [cell envelope] + 2.01288e-05 prot_Q03579 [cell envelope] => ceramide-1 (C26) [endoplasmic reticulum] + CoA [endoplasmic reticulum] + H+ [endoplasmic reticulum] | several | - | - | -
r_0922No1 | 3.08642e-07 prot_P38992 [cell envelope] + H+ [endoplasmic reticulum] + NADPH [endoplasmic reticulum] + oxygen [endoplasmic reticulum] + sphinganine [endoplasmic reticulum] => H2O [endoplasmic reticulum] + NADP(+) [endoplasmic reticulum] + phytosphingosine [endoplasmic reticulum] | several | - | - | -
arm_r_0266 | hexacosanoyl-CoA [endoplasmic reticulum] + phytosphingosine [endoplasmic reticulum] => pmet_r_0266 [cell envelope] | several | - | - | -
r_0266No1 | pmet_r_0266 [cell envelope] + 2.01288e-05 prot_P38703 [cell envelope] + 2.01288e-05 prot_Q03579 [cell envelope] => ceramide-2 (C26) [endoplasmic reticulum] + CoA [endoplasmic reticulum] + H+ [endoplasmic reticulum] | several | - | - | -
r_0266No2 | pmet_r_0266 [cell envelope] + 2.01288e-05 prot_P28496 [cell envelope] + 2.01288e-05 prot_Q03579 [cell envelope] => ceramide-2 (C26) [endoplasmic reticulum] + CoA [endoplasmic reticulum] + H+ [endoplasmic reticulum] | several | - | - | -
arm_r_1006 | ATP [endoplasmic reticulum] + phytosphingosine [endoplasmic reticulum] => pmet_r_1006 [cytoplasm] | several | - | - | -
r_1006No1 | pmet_r_1006 [cytoplasm] + 4.9781e-06 prot_Q06147 [cytoplasm] => ADP [endoplasmic reticulum] + H+ [endoplasmic reticulum] + phytosphingosine 1-phosphate [endoplasmic reticulum] | several | - | - | -
r_0921No1 | 6.45995e-06 prot_Q05567 [cytoplasm] + phytosphingosine 1-phosphate [endoplasmic reticulum] => 2-hydroxyhexadecanal [endoplasmic reticulum] + O-phosphoethanolamine [endoplasmic reticulum] | several | - | - | -
arm_r_1004 | H2O [endoplasmic reticulum] + phytosphingosine 1-phosphate [endoplasmic reticulum] => pmet_r_1004 [cytoplasm] | several | - | - | -
r_1004No1 | pmet_r_1004 [cytoplasm] + 3.33467e-07 prot_P47013 [cytoplasm] => phosphate [endoplasmic reticulum] + phytosphingosine [endoplasmic reticulum] | several | - | - | -
r_1004No2 | pmet_r_1004 [cytoplasm] + 3.33467e-07 prot_P23501 [cytoplasm] => phosphate [endoplasmic reticulum] + phytosphingosine [endoplasmic reticulum] | several | - | - | -
r_1006No2 | pmet_r_1006 [cytoplasm] + 4.9781e-06 prot_Q12246 [cytoplasm] => ADP [endoplasmic reticulum] + H+ [endoplasmic reticulum] + phytosphingosine 1-phosphate [endoplasmic reticulum] | several | - | - | -
arm_r_1007 | ATP [endoplasmic reticulum] + sphinganine [endoplasmic reticulum] => pmet_r_1007 [cytoplasm] | several | - | - | -
r_1007No1 | pmet_r_1007 [cytoplasm] + 4.9781e-06 prot_Q06147 [cytoplasm] => ADP [endoplasmic reticulum] + H+ [endoplasmic reticulum] + sphinganine 1-phosphate [endoplasmic reticulum] | several | - | - | -
r_1003No1 | 6.45995e-06 prot_Q05567 [cytoplasm] + sphinganine 1-phosphate [endoplasmic reticulum] => hexadecanal [endoplasmic reticulum] + O-phosphoethanolamine [endoplasmic reticulum] | several | - | - | -
arm_r_1005 | H2O [endoplasmic reticulum] + sphinganine 1-phosphate [endoplasmic reticulum] => pmet_r_1005 [cytoplasm] | several | - | - | -
r_1005No1 | pmet_r_1005 [cytoplasm] + 3.33467e-07 prot_P47013 [cytoplasm] => phosphate [endoplasmic reticulum] + sphinganine [endoplasmic reticulum] | several | - | - | -
r_1005No2 | pmet_r_1005 [cytoplasm] + 3.33467e-07 prot_P23501 [cytoplasm] => phosphate [endoplasmic reticulum] + sphinganine [endoplasmic reticulum] | several | - | - | -
r_1007No2 | pmet_r_1007 [cytoplasm] + 4.9781e-06 prot_Q12246 [cytoplasm] => ADP [endoplasmic reticulum] + H+ [endoplasmic reticulum] + sphinganine 1-phosphate [endoplasmic reticulum] | several | - | - | -
lignoceric acid transport, cell envelope-ER membrane (reversible) | lignoceric acid [endoplasmic reticulum membrane] => lignoceric acid [cell envelope] | several | - | - | -
lignoceric acid transport, cell envelope-ER membrane | lignoceric acid [cell envelope] => lignoceric acid [endoplasmic reticulum membrane] | several | - | - | -
r_2211No1 | 0.00957854 prot_P39002 [cytoplasm] + ATP [cell envelope] + CoA [cell envelope] + lignoceric acid [cell envelope] => AMP [cell envelope] + diphosphate [cell envelope] + tetracosanoyl-CoA [cell envelope] | several | - | - | -
tetracosanoyl-CoA transport, cell envelope-cytoplasm | tetracosanoyl-CoA [cell envelope] => tetracosanoyl-CoA [cytoplasm] | several | - | - | -
tetracosanoyl-CoA transport, lipid particle-cytoplasm (reversible) | tetracosanoyl-CoA [cytoplasm] => tetracosanoyl-CoA [lipid particle] | several | - | - | -
tetracosanoyl-CoA transport, lipid particle-cytoplasm | tetracosanoyl-CoA [lipid particle] => tetracosanoyl-CoA [cytoplasm] | several | - | - | -
tetracosanoyl-CoA transport, cell envelope-cytoplasm (reversible) | tetracosanoyl-CoA [cytoplasm] => tetracosanoyl-CoA [cell envelope] | several | - | - | -
r_2211_REVNo1 | 0.000231481 prot_P39002 [cytoplasm] + AMP [cell envelope] + diphosphate [cell envelope] + tetracosanoyl-CoA [cell envelope] => ATP [cell envelope] + CoA [cell envelope] + lignoceric acid [cell envelope] | several | - | - | -
r_0265No2 | pmet_r_0265 [cell envelope] + 2.01288e-05 prot_P28496 [cell envelope] + 2.01288e-05 prot_Q03579 [cell envelope] => ceramide-2 (C24) [endoplasmic reticulum] + CoA [endoplasmic reticulum] + H+ [endoplasmic reticulum] | several | - | - | -
r_3382No1 | 2.81436e-07 prot_P38954 [cytoplasm] + mannosylinositol phosphorylceramide B (C24) [golgi] + 1-phosphatidyl-1D-myo-inositol (1-18:0, 2-16:1) [golgi membrane] => inositol phosphomannosylinositol phosphoceramide B (C24) [golgi] + diglyceride (1-18:0, 2-16:1) [golgi membrane] | several | - | - | -
M(IP)2C transport | inositol phosphomannosylinositol phosphoceramide B (C24) [golgi] => inositol phosphomannosylinositol phosphoceramide B (C24) [endoplasmic reticulum] | several | - | - | -
M(IP)2C transport (reversible) | inositol phosphomannosylinositol phosphoceramide B (C24) [endoplasmic reticulum] => inositol phosphomannosylinositol phosphoceramide B (C24) [golgi] | several | - | - | -
r_0610No1 | 6.31313e-08 prot_P40015 [cytoplasm] + H2O [endoplasmic reticulum] + inositol phosphomannosylinositol phosphoceramide B (C24) [endoplasmic reticulum] => ceramide-2 (C24) [endoplasmic reticulum] + mannose-(1D-myo-inositol 1-phosphate)2 [endoplasmic reticulum] | several | - | - | -
r_3390No1 | 2.81436e-07 prot_P38954 [cytoplasm] + mannosylinositol phosphorylceramide B (C26) [golgi] + 1-phosphatidyl-1D-myo-inositol (1-18:0, 2-16:1) [golgi membrane] => inositol phosphomannosylinositol phosphoceramide B (C26) [golgi] + diglyceride (1-18:0, 2-16:1) [golgi membrane] | several | - | - | -
M(IP)2C transport | inositol phosphomannosylinositol phosphoceramide B (C26) [golgi] => inositol phosphomannosylinositol phosphoceramide B (C26) [endoplasmic reticulum] | several | - | - | -
M(IP)2C transport (reversible) | inositol phosphomannosylinositol phosphoceramide B (C26) [endoplasmic reticulum] => inositol phosphomannosylinositol phosphoceramide B (C26) [golgi] | several | - | - | -
r_0611No1 | 6.31313e-08 prot_P40015 [cytoplasm] + H2O [endoplasmic reticulum] + inositol phosphomannosylinositol phosphoceramide B (C26) [endoplasmic reticulum] => ceramide-2 (C26) [endoplasmic reticulum] + mannose-(1D-myo-inositol 1-phosphate)2 [endoplasmic reticulum] | several | - | - | -
r_3398No1 | 2.81436e-07 prot_P38954 [cytoplasm] + mannosylinositol phosphorylceramide C (C24) [golgi] + 1-phosphatidyl-1D-myo-inositol (1-18:0, 2-16:1) [golgi membrane] => inositol phosphomannosylinositol phosphoceramide C (C24) [golgi] + diglyceride (1-18:0, 2-16:1) [golgi membrane] | several | - | - | -
M(IP)2C transport | inositol phosphomannosylinositol phosphoceramide C (C24) [golgi] => inositol phosphomannosylinositol phosphoceramide C (C24) [endoplasmic reticulum] | several | - | - | -
M(IP)2C transport (reversible) | inositol phosphomannosylinositol phosphoceramide C (C24) [endoplasmic reticulum] => inositol phosphomannosylinositol phosphoceramide C (C24) [golgi] | several | - | - | -
r_0612No1 | 6.31313e-08 prot_P40015 [cytoplasm] + H2O [endoplasmic reticulum] + inositol phosphomannosylinositol phosphoceramide C (C24) [endoplasmic reticulum] => ceramide-3 (C24) [endoplasmic reticulum] + mannose-(1D-myo-inositol 1-phosphate)2 [endoplasmic reticulum] | several | - | - | -
r_3406No1 | 2.81436e-07 prot_P38954 [cytoplasm] + mannosylinositol phosphorylceramide C (C26) [golgi] + 1-phosphatidyl-1D-myo-inositol (1-18:0, 2-16:1) [golgi membrane] => inositol phosphomannosylinositol phosphoceramide C (C26) [golgi] + diglyceride (1-18:0, 2-16:1) [golgi membrane] | several | - | - | -
M(IP)2C transport | inositol phosphomannosylinositol phosphoceramide C (C26) [golgi] => inositol phosphomannosylinositol phosphoceramide C (C26) [endoplasmic reticulum] | several | - | - | -
M(IP)2C transport (reversible) | inositol phosphomannosylinositol phosphoceramide C (C26) [endoplasmic reticulum] => inositol phosphomannosylinositol phosphoceramide C (C26) [golgi] | several | - | - | -
r_0613No1 | 6.31313e-08 prot_P40015 [cytoplasm] + H2O [endoplasmic reticulum] + inositol phosphomannosylinositol phosphoceramide C (C26) [endoplasmic reticulum] => ceramide-3 (C26) [endoplasmic reticulum] + mannose-(1D-myo-inositol 1-phosphate)2 [endoplasmic reticulum] | several | - | - | -